Phosphatidylethanolamine Biosynthesis PE(24:1(15Z)/18:2(9Z,12Z)) (SMP0131752, PW133420)

Organism: Mus musculus
Category: Metabolite Pathway / Metabolic
Propagated by homology from PW016747

Description:
Phosphatidylethanolamines (PE) are a class of phospholipids that incorporate a phosphoric acid headgroup into a diacylglycerol backbone. They are the second most abundant phospholipid in eukaryotic cell membranes, and contrary to phosphatidylcholine, it is concentrated with phosphatidylserine in the cell membrane's inner leaflet. In Homo sapiens, there exist two phosphatidylethanolamine biosynthesis pathways. In the visualization, all enzymes that are dark green in colour are membrane-localized. The first pathway synthesizes phosphatidylethanolamine from ethanolamine via the Kennedy pathway. First, the cytosol-localized enzyme choline/ethanolamine kinase catalyzes the conversion of choline into phosphocholine. Second, choline-phosphate cytidylyltransferase, localized to the endoplasmic reticulum membrane, catalyzes the conversion of phosphocholine to CDP-choline. Last, choline/ethanolaminephosphotransferase catalyzes phosphatidylcholine biosynthesis from CDP-choline. It requires either magnesium or manganese ions as cofactors. Phosphatidylethanolamine is also synthesized from phosphatidylserine at the mitochondrial inner membrane by phosphatidylserine decarboxylase. Phosphatidylserine, itself, is synthesized using a base-exchange reaction with phosphatidylcholine. This reaction is catalyzed by phosphatidylserine synthase which is located in the endoplasmic reticulum membrane.

Reactions among these elements:
1. Ethanolamine + Adenosine triphosphate => O-Phosphoethanolamine + Adenosine diphosphate + Hydrogen Ion; catalysed by Choline/ethanolamine kinase (Chka)
2. Cytidine triphosphate + O-Phosphoethanolamine => Pyrophosphate + CDP-ethanolamine; catalysed by Ethanolamine-phosphate cytidylyltransferase (Pcyt2)
3. CDP-ethanolamine + DG(24:1(15Z)/18:2(9Z,12Z)/0:0) => Cytidine monophosphate + PE(24:1(15Z)/18:2(9Z,12Z)); catalysed by Choline/ethanolaminephosphotransferase
4. PC(24:1(15Z)/18:2(9Z,12Z)) + L-Serine => Choline + PS(24:1(15Z)/18:2(9Z,12Z)); catalysed by Phosphatidylserine synthase
5. PS(24:1(15Z)/18:2(9Z,12Z)) => PE(24:1(15Z)/18:2(9Z,12Z)) + Carbon dioxide; catalysed by Phosphatidylserine decarboxylase

Proteins:
Ethanolamine-phosphate cytidylyltransferase (Pcyt2, Q922E4)

Metabolites:
Adenosine diphosphate; Adenosine triphosphate; Carbon dioxide; CDP-ethanolamine; Choline; Cytidine monophosphate; Cytidine triphosphate; DG(24:1(15Z)/18:2(9Z,12Z)/0:0); Ethanolamine; Hydrogen Ion; L-Serine; O-Phosphoethanolamine; PC(24:1(15Z)/18:2(9Z,12Z)); PE(24:1(15Z)/18:2(9Z,12Z)); Phosphatidylcholine; PS(24:1(15Z)/18:2(9Z,12Z)); Pyrophosphate

References:
PMID 9714798, PMID 10706593, PMID 19468303, PMID 15489334, PMID 21183079, PMID 9516423